# Starch and sucrose metabolism - Escherichia coli SMS-3-5 (environmental)
KEGG pathway ecm00500
Organism: Escherichia coli SMS-3-5 (environmental) (Prokaryotes > Bacteria > Enterobacteria > Escherichia)
Derived from the reference map by orthology, which does not show that the pathway is active here.
Class: Metabolism > Carbohydrate metabolism

Glycogen biosynthesis, glucose-1P => glycogen/starch (module M00854, complete in this genome):
1. D-Glucose 1-phosphate => UDP-glucose. UTP + D-Glucose 1-phosphate <=> Diphosphate + UDP-glucose (R00289, EC 2.7.7.9). Catalysed by UTP--glucose-1-phosphate uridylyltransferase: galU (EcSMS35_1905), galF (EcSMS35_1021).
2. UDP-glucose => Amylose. Reaction R00292. No gene is listed for this step.
3. From the substrate of step 1: D-Glucose 1-phosphate => ADP-glucose. ATP + D-Glucose 1-phosphate <=> Diphosphate + ADP-glucose (R00948, EC 2.7.7.27). Catalysed by glucose-1-phosphate adenylyltransferase: glgC (EcSMS35_3712).
4. ADP-glucose => Amylose. ADP-glucose + Amylose <=> ADP + Amylose (R02421, EC 2.4.1.21). Catalysed by starch synthase: glgA (EcSMS35_3711).
5. Amylose <=> Starch (R02110, EC 2.4.1.18). Catalysed by 1,4-alpha-glucan branching enzyme: glgB (EcSMS35_3714).

Glycogen degradation, glycogen => glucose-6P (module M00855, complete in this genome):
1. Starch => D-Glucose 1-phosphate. Starch + Orthophosphate <=> Amylose + D-Glucose 1-phosphate (R02111, EC 2.4.1.1). Catalysed by glycogen phosphorylase: malP (EcSMS35_3698), glgP (EcSMS35_3710); 4-alpha-glucanotransferase: malQ (EcSMS35_3697); glycogen debranching enzyme: glgX (EcSMS35_3713).
2. D-Glucose 1-phosphate <=> D-Glucose 6-phosphate (R08639, EC 5.4.2.2). Catalysed by phosphoglucomutase: pgm (EcSMS35_0710).

Further reactions:
- D-Glucose => D-Glucose 6-phosphate. ATP + D-Glucose <=> ADP + D-Glucose 6-phosphate (R00299, EC 2.7.1.2). Catalysed by glucokinase: glk (EcSMS35_2540).
- alpha,alpha-Trehalose => D-Glucose. alpha,alpha-Trehalose + H2O <=> 2 D-Glucose (R00010, EC 3.2.1.28). Catalysed by alpha,alpha-trehalase: treA (EcSMS35_1946), treF (EcSMS35_3823).
- beta-D-Glucose 1-phosphate <=> D-Glucose 6-phosphate (R11310, EC 5.4.2.6). Catalysed by beta-phosphoglucomutase: pgmB (EcSMS35_1805).
- D-Glucose 6-phosphate <=> D-Fructose 6-phosphate (R00771, EC 5.3.1.9). Catalysed by glucose-6-phosphate isomerase: pgi (EcSMS35_4486).
- UDP-glucose + D-Glucose 6-phosphate => alpha,alpha'-Trehalose 6-phosphate. UDP-glucose + alpha-D-Glucose 6-phosphate <=> UDP + alpha,alpha'-Trehalose 6-phosphate (R02737, EC 2.4.1.15). Catalysed by trehalose 6-phosphate synthase: otsA (EcSMS35_1289).
- alpha,alpha'-Trehalose 6-phosphate => D-Glucose + D-Glucose 6-phosphate. H2O + alpha,alpha'-Trehalose 6-phosphate <=> D-Glucose + D-Glucose 6-phosphate (R00837, EC 3.2.1.122, 3.2.1.93). Catalysed by trehalose-6-phosphate hydrolase: treC (EcSMS35_4720); maltose-6'-phosphate glucosidase: glvA (EcSMS35_4045).
- alpha,alpha'-Trehalose 6-phosphate => alpha,alpha-Trehalose. alpha,alpha'-Trehalose 6-phosphate + H2O <=> alpha,alpha-Trehalose + Orthophosphate (R02778, EC 3.1.3.12). Catalysed by trehalose 6-phosphate phosphatase: otsB (EcSMS35_1288).
- alpha,alpha-Trehalose => alpha,alpha'-Trehalose 6-phosphate. alpha,alpha-Trehalose + Protein N(pi)-phospho-L-histidine <=> alpha,alpha'-Trehalose 6-phosphate + Protein histidine (R02780, EC 2.7.1.201). Catalysed by sugar PTS system EIIA component: crr (EcSMS35_2572); trehalose PTS system EIIBC or EIIBCA component: treB (EcSMS35_4721).
- Cellobiose => D-Glucose. Cellobiose + H2O <=> 2 D-Glucose (R00306, EC 3.2.1.21). Catalysed by beta-glucosidase: bglX (EcSMS35_0912).
- Cellobiose => 6-Phospho-beta-D-glucosyl-(1,4)-D-glucose. Protein N(pi)-phospho-L-histidine + Cellobiose <=> Protein histidine + 6-Phospho-beta-D-glucosyl-(1,4)-D-glucose (R11172, EC 2.7.1.205). Catalysed by cellobiose PTS system EIIA component: EcSMS35_1635, chbA (EcSMS35_1455); cellobiose PTS system EIIB component: chbB (EcSMS35_1453), EcSMS35_1633; cellobiose PTS system EIIC component: chbC (EcSMS35_1454), EcSMS35_1634.
- 6-Phospho-beta-D-glucosyl-(1,4)-D-glucose => D-Glucose 6-phosphate + D-Glucose. 6-Phospho-beta-D-glucosyl-(1,4)-D-glucose + H2O <=> D-Glucose + D-Glucose 6-phosphate (R00839, EC 3.2.1.86). Catalysed by 6-phospho-beta-glucosidase: chbF (EcSMS35_1457); 6-phospho-beta-glucosidase: bglA (EcSMS35_3034), ascB (EcSMS35_2840), EcSMS35_1637.
- Cellodextrin => Cellobiose + D-Glucose. Cellodextrin + (n-2) H2O <=> (n-2) D-Glucose + Cellobiose (R02887, EC 3.2.1.21). Catalysed by beta-glucosidase: bglX.
- Starch <=> Dextrin + Maltose (R02112, EC 3.2.1.1). Catalysed by alpha-amylase: malS (EcSMS35_3894), amyA (EcSMS35_1254).
- Maltose => D-Glucose. Maltose + H2O <=> 2 D-Glucose (R00028, EC 3.2.1.20). Catalysed by alpha-glucosidase: malZ (EcSMS35_0434).
- Maltose => Maltose 6'-phosphate. Protein N(pi)-phospho-L-histidine + Maltose <=> Protein histidine + Maltose 6'-phosphate (R04111, EC 2.7.1.208). Catalysed by alpha-glucoside PTS system EIICB component: EcSMS35_4047; sugar PTS system EIIA component: crr; maltose/glucose PTS system EIICB component: EcSMS35_2961, malX (EcSMS35_1578).
- Maltose 6'-phosphate => D-Glucose + D-Glucose 6-phosphate. H2O + Maltose 6'-phosphate <=> D-Glucose + D-Glucose 6-phosphate (R00838, EC 3.2.1.122). Catalysed by maltose-6'-phosphate glucosidase: glvA.
- Maltose => D-Glucose + Amylose. Amylose + n D-Glucose <=> n Maltose (R05196, EC 2.4.1.25). Catalysed by 4-alpha-glucanotransferase: malQ.
- Maltodextrin => Maltose. Maltodextrin + H2O <=> Maltose (R11262, EC 3.2.1.1). Catalysed by alpha-amylase: malS, amyA.
- Sucrose => D-Glucose + D-Fructose. Sucrose + H2O <=> D-Fructose + D-Glucose (R00801, EC 3.2.1.20, 3.2.1.26). Catalysed by alpha-glucosidase: malZ; beta-fructofuranosidase: scrB (EcSMS35_2908), rafD (EcSMS35_3116).
- D-Fructose => D-Fructose 6-phosphate. ATP + D-Fructose <=> ADP + D-Fructose 6-phosphate (R00760, EC 2.7.1.4). Catalysed by fructokinase: mak (EcSMS35_0424), scrK (EcSMS35_2905), EcSMS35_3992.
- Sucrose => Sucrose 6-phosphate. Sucrose + Protein N(pi)-phospho-L-histidine <=> Sucrose 6-phosphate + Protein histidine (R00811, EC 2.7.1.211). Catalysed by sucrose PTS system EIIBCA or EIIBC component: scrA (EcSMS35_2907).
- Sucrose 6-phosphate => D-Fructose + D-Glucose 6-phosphate. Sucrose 6-phosphate + H2O <=> D-Fructose + D-Glucose 6-phosphate (R03921, EC 3.2.1.26). Catalysed by beta-fructofuranosidase: scrB, rafD.
- UDP-glucose => Cellulose. UDP-glucose + Cellulose <=> UDP + Cellulose (R02889, EC 2.4.1.12). Catalysed by cellulose synthase (UDP-forming): bcsA (EcSMS35_3842).
- beta-D-Glucoside => D-Glucose. beta-D-Glucoside + H2O <=> D-Glucose + ROH (R03527, EC 3.2.1.21). Catalysed by beta-glucosidase: bglX.

Modules complete in this genome:
- Glycogen degradation, glycogen => glucose-6P (M00855)
- Glycogen biosynthesis, glucose-1P => glycogen/starch (M00854)
